One subsystem of SRR9220004.asm1 (Gibbons-Lab/2021_microbiome_course_data), a genome-scale metabolic model of an organism or community that the file does not name: 10 reactions and 1 gene.
The model file names no subsystems; reactions are grouped by the subsystem or pathway that their identifiers have in BiGG, VMH, KEGG or MetaCyc, so a group may be only a fragment of its pathway.

1. TNT nitroreductase 4 Hydroxylamino 2 6 dinitrotoluene
   H+ + 2 NADPH + 2 4 6 Trinitrotoluene -> 4 Hydroxylamino 2 6 dinitrotoluene + H2O + 2 NADP+  (cytosol)
   Genes: k141_4_56

2. 2 4 6 dinitrotoluene meisenheimer dihydrideTNT derived hydroxylamines condensation
   4 Hydroxylamino 2 6 dinitrotoluene + 2 4 6 trinitrotoluene Meisenheimer dihydride complex -> N N bis 3 5 dinitrotolyl amine + H2O + Nitrite  (cytosol)
   Genes: none (spontaneous)

3. N N bis 3 5 dinitrotolyl  amine extrusion pump
   N N bis 3 5 dinitrotolyl amine [cytosol] + H+ [periplasm] -> N N bis 3 5 dinitrotolyl amine [extracellular space] + H+ [cytosol]

4. TNT nitroreductase 4 Hydroxylamino 2 6 dinitrotoluene
   H+ + 2 NADH + 2 4 6 Trinitrotoluene -> 4 Hydroxylamino 2 6 dinitrotoluene + H2O + 2 NAD+  (cytosol)
   Genes: k141_4_56

5. TNT nitroreductase 2 Hydroxylamino 4 6 dinitrotoluene
   H+ + 2 NADPH + 2 4 6 Trinitrotoluene -> 2 Hydroxylamino 4 6 dinitrotoluene + H2O + 2 NADP+  (cytosol)
   Genes: k141_4_56

6. 2 4 6 dinitrotoluene meisenheimer dihydrideTNT derived hydroxylamines condensation
   2 Hydroxylamino 4 6 dinitrotoluene + 2 4 6 trinitrotoluene Meisenheimer dihydride complex -> N 2 methyl 3 5 dinitrophenyl 4 methyl 3 5 dinitroaniline + H2O + Nitrite  (cytosol)
   Genes: none (spontaneous)

7. N  2 methyl 3 5 dinitrophenyl  4 methyl 3 5 dinitroaniline extrusion pump
   N 2 methyl 3 5 dinitrophenyl 4 methyl 3 5 dinitroaniline [cytosol] + H+ [periplasm] -> N 2 methyl 3 5 dinitrophenyl 4 methyl 3 5 dinitroaniline [extracellular space] + H+ [cytosol]

8. TNT nitroreductase 2 Hydroxylamino 4 6 dinitrotoluene
   H+ + 2 NADH + 2 4 6 Trinitrotoluene -> 2 Hydroxylamino 4 6 dinitrotoluene + H2O + 2 NAD+  (cytosol)
   Genes: k141_4_56

9. TNT nitroreductase Meisenheimer monohydride complex forming
   H+ + NADPH + 2 2 4 6 Trinitrotoluene -> NADP+ + 2 2 4 6 Trinitrotoluene Meisenheimer monohydride complex  (cytosol)
   Genes: k141_4_56

10. TNT nitroreductase Meisenheimer dihydride complex forming
   H+ + NADPH + 2 2 4 6 Trinitrotoluene Meisenheimer monohydride complex -> NADP+ + 2 2 4 6 trinitrotoluene Meisenheimer dihydride complex  (cytosol)
   Genes: k141_4_56

Subsystem: Xenobiotic tolerance